Galactose metabolism in Bacteroides intestinalis
Subsystem of 329854.0 (lanl/friendlyNets), a genome-scale metabolic model of Bacteroides intestinalis. It holds 8 reactions and 15 genes.
The model file names no subsystems; reactions are grouped by the subsystem or pathway that their identifiers have in BiGG, VMH, KEGG or MetaCyc, so a group may be only a fragment of its pathway.

1. ATP:D-tagatose-6-phosphate 1-phosphotransferase, EC 2.7.1.11, 2.7.1.144, 2.7.1.56
   D-Tagatose 6-phosphate + ATP => D-Tagatose 1,6-biphosphate + ADP + H+  (cytosol)
   Genes: UCB39861.1 or UCB40542.1

2. UDPglucose 4-epimerase, EC 5.1.3.2
   UDP-glucose <=> UDP-galactose  (cytosol)
   Genes: UCB38940.1 or UCB39120.1 or UCB39586.1 or UCB39248.1 or UCB39583.1 or UCB41902.1

3. a-galactosidase (stachyose), EC 3.2.1.22
   Stachyose + H2O => Galactose + Melitose  (cytosol)
   Genes: UCB39701.1 or UCB39570.1 or UCB40802.1 or UCB40284.1 or UCB39279.1

4. melibiose galactohydrolase, EC 3.2.1.22
   Melibiose + H2O <=> D-Glucose + Galactose  (cytosol)
   Genes: UCB39701.1 or UCB39570.1 or UCB40802.1 or UCB40284.1 or UCB39279.1

5. ATP:D-galactose 1-phosphotransferase, EC 2.7.1.6
   ATP + Galactose => D-Galactose 1-phosphate + ADP + H+  (cytosol)
   Genes: UCB39340.1

6. Raffinose galactohydrolase, EC 3.2.1.22
   Melitose + H2O => Sucrose + Galactose  (cytosol)
   Genes: UCB39701.1 or UCB39570.1 or UCB40802.1 or UCB40284.1 or UCB39279.1

7. sucrose glucohydrolase, EC 3.2.1.10, 3.2.1.20, 3.2.1.48
   Sucrose + H2O => D-Glucose + D-Fructose  (cytosol)
   Genes: UCB39710.1

8. rxn03838, EC 3.2.1.22
   Manninotriose + H2O => Galactose + Melibiose  (cytosol)
   Genes: UCB39701.1 or UCB39570.1 or UCB40802.1 or UCB40284.1 or UCB39279.1